AGORA2 Escherichia coli FRIK1999: Ascorbate and aldarate metabolism
Organism: Escherichia coli FRIK1999
8 reactions and 13 genes.

1. 2-Dehydro-3-deoxy-L-arabinonate hydro-lyase, EC 4.2.1.43
   2-Dehydro-3-deoxy-L-pentonate => 2,5-Dioxopentanoate + Water  (cytosol)
   Genes: WP_000048190.1 or WP_000169624.1 or BF05_RS11880 or BF05_RS11785
   MetaNetX MNXR7131

2. L-ascorbate 6-phosphate lactonase, EC 3.1.1.-
   L-ascorbate-6-phosphate + Water => 3-keto-L-gulonate-6-phosphate + proton  (cytosol)
   Genes: BF05_RS00850
   MetaNetX MNXR68413

3. galactarate dehydratase, EC 4.2.1.42
   D-Galactarate => 5-Dehydro-4-deoxy-D-glucarate + Water  (cytosol)
   Genes: BF05_RS06360 or (WP_001226597.1 or BF05_RS02965)
   MetaNetX MNXR2498

4. 5-dehydro-4-deoxyglucarate aldolase, EC 4.1.2.20
   5-Dehydro-4-deoxy-D-glucarate => 2-Hydroxy-3-oxopropanoate + Pyruvate  (cytosol)
   Genes: BF05_RS06370
   MetaNetX MNXR2674

5. 2-dehydro-3-deoxyglucarate aldolase (EC 4.1.2.20)
   2-Hydroxy-3-oxopropanoate + Pyruvate <=> 2-Dehydro-3-deoxy-D-glucarate  (cytosol)
   Genes: BF05_RS06370
   MetaNetX MNXR6097

6. glucarate dehydratase, EC 4.2.1.40
   D-glucarate(2-) => 5-Dehydro-4-deoxy-D-glucarate + Water  (cytosol)
   Genes: BF05_RS08055 or WP_000098255.1 or WP_000250627.1
   MetaNetX MNXR2675

7. D-glucarate hydro-lyase, EC 4.2.1.40
   D-glucarate(2-) => 2-Dehydro-3-deoxy-D-glucarate + Water  (cytosol)
   Genes: WP_000098255.1 or BF05_RS08055 or WP_000250627.1
   MetaNetX MNXR17798

8. L-Gulono-1,4-lactone lactonohydrolase
   L-gulono-1,4-lactone + Water <=> L-gulonate + proton  (cytosol)
   Genes: WP_000635546.1

Genes: WP_000048190.1, WP_000169624.1, BF05_RS11880, BF05_RS11785, BF05_RS06370, BF05_RS00850, BF05_RS06360, WP_001226597.1, BF05_RS02965, BF05_RS08055, WP_000098255.1, WP_000250627.1, WP_000635546.1